Cardiolipin Biosynthesis CL(20:4(5Z,8Z,11Z,14Z)/18:1(9Z)/20:4(5Z,8Z,11Z,14Z)/18:2(9Z,12Z)) (SMP0079856, PW080872)

Organism: Bos taurus
Category: Metabolic

Description
Cardiolipin (CL) is an important component of the inner mitochondrial membrane where it constitutes about 20% of the total lipid composition. It is essential for the optimal function of numerous enzymes that are involved in mitochondrial energy metabolism. (Wikipedia) Cardiolipin biosynthesis occurs mainly in the mitochondria, but there also exists an alternative synthesis route for CDP-diacylglycerol that takes place in the endoplasmic reticulum. This second route may supplement this pathway. All membrane-localized enzymes are coloured dark green in the image. First, dihydroxyacetone phosphate (or glycerone phosphate) from glycolysis is used by the cytosolic enzyme glycerol-3-phosphate dehydrogenase [NAD(+)] to synthesize sn-glycerol 3-phosphate. Second, the mitochondrial outer membrane enzyme glycerol-3-phosphate acyltransferase esterifies an acyl-group to the sn-1 position of sn-glycerol 3-phosphate to form 1-acyl-sn-glycerol 3-phosphate (lysophosphatidic acid or LPA). Third, the enzyme 1-acyl-sn-glycerol-3-phosphate acyltransferase converts LPA into phosphatidic acid (PA or 1,2-diacyl-sn-glycerol 3-phosphate) by esterifying an acyl-group to the sn-2 position of the glycerol backbone. PA is then transferred to the inner mitochondrial membrane to continue cardiolipin synthesis. Fourth, magnesium-dependent phosphatidate cytidylyltransferase catalyzes the conversion of PA into CDP-diacylglycerol. Fifth, CDP-diacylglycerol--glycerol-3-phosphate 3-phosphatidyltransferase synthesizes phosphatidylglycerophosphate (PGP). Sixth, phosphatidylglycerophosphatase and protein-tyrosine phosphatase dephosphorylates PGP to form phosphatidylglycerol (PG). Last, cardiolipin synthase catalyzes the synthesis of cardiolipin by transferring a phosphatidyl group from a second CDP-diacylglycerol to PG. It requires a divalent metal cation cofactor.

Proteins
Glycerol-3-phosphate dehydrogenase [NAD(+)], cytoplasmic (GPD1, Q5EA88); Phosphatidate cytidylyltransferase 2 (CDS2, A0JNC1); Dihydroxyacetone phosphate acyltransferase (GNPAT, A4IF87); CDP-diacylglycerol--glycerol-3-phosphate 3-phosphatidyltransferase, mitochondrial (PGS1, Q2KJ28); CRLS1 protein (CRLS1, A5PJS7); Protein tyrosine phosphatase, mitochondrial 1 (PTPMT1, Q2NKZ7); 1-acyl-sn-glycerol-3-phosphate acyltransferase delta (AGPAT4, Q5E9R2)

Metabolites
Arachidonyl-CoA; CDP-DG(20:4(5Z,8Z,11Z,14Z)/18:1(9Z)); CDP-DG(20:4(5Z,8Z,11Z,14Z)/18:2(9Z,12Z)); CL(20:4(5Z,8Z,11Z,14Z)/18:1(9Z)/20:4(5Z,8Z,11Z,14Z)/18:2(9Z,12Z)); Coenzyme A; Cytidine monophosphate; Cytidine triphosphate; Dihydroxyacetone phosphate; Glycerol 3-phosphate; Hydrogen Ion; LPA(20:4(5Z,8Z,11Z,14Z)/0:0); NAD; NADH; Oleoyl-CoA; PA(20:4(5Z,8Z,11Z,14Z)/18:1(9Z)); PG(20:4(5Z,8Z,11Z,14Z)/18:1(9Z)); PGP(20:4(5Z,8Z,11Z,14Z)/18:1(9Z)); Phosphate; Pyrophosphate; Water

Reactions and transport
1. NADH + Dihydroxyacetone phosphate + Hydrogen Ion => NAD + Glycerol 3-phosphate; enzyme: Glycerol-3-phosphate dehydrogenase [NAD(+)], cytoplasmic (GPD1)
2. Arachidonyl-CoA + Glycerol 3-phosphate => Coenzyme A + LPA(20:4(5Z,8Z,11Z,14Z)/0:0); enzyme: Dihydroxyacetone phosphate acyltransferase (GNPAT)
3. LPA(20:4(5Z,8Z,11Z,14Z)/0:0) + Oleoyl-CoA => Coenzyme A + PA(20:4(5Z,8Z,11Z,14Z)/18:1(9Z)); enzyme: 1-acyl-sn-glycerol-3-phosphate acyltransferase delta (AGPAT4)
4. Transport: PA(20:4(5Z,8Z,11Z,14Z)/18:1(9Z)) [Mitochondrial Outer Membrane] => PA(20:4(5Z,8Z,11Z,14Z)/18:1(9Z)) [Mitochondrial Inner Membrane]
5. PA(20:4(5Z,8Z,11Z,14Z)/18:1(9Z)) + Cytidine triphosphate => CDP-DG(20:4(5Z,8Z,11Z,14Z)/18:1(9Z)) + Pyrophosphate; enzyme: Phosphatidate cytidylyltransferase 2 (CDS2); EC 2.7.7.41
6. CDP-DG(20:4(5Z,8Z,11Z,14Z)/18:1(9Z)) + Glycerol 3-phosphate => Cytidine monophosphate + PGP(20:4(5Z,8Z,11Z,14Z)/18:1(9Z)); enzyme: CDP-diacylglycerol--glycerol-3-phosphate 3-phosphatidyltransferase, mitochondrial (PGS1); EC 2.7.8.5
7. Water + PGP(20:4(5Z,8Z,11Z,14Z)/18:1(9Z)) => Phosphate + PG(20:4(5Z,8Z,11Z,14Z)/18:1(9Z)); enzyme: Protein tyrosine phosphatase, mitochondrial 1 (PTPMT1)
8. CDP-DG(20:4(5Z,8Z,11Z,14Z)/18:2(9Z,12Z)) + PG(20:4(5Z,8Z,11Z,14Z)/18:1(9Z)) => CL(20:4(5Z,8Z,11Z,14Z)/18:1(9Z)/20:4(5Z,8Z,11Z,14Z)/18:2(9Z,12Z)) + Cytidine monophosphate; enzyme: CRLS1 protein (CRLS1)

Linked pathways
Glycolysis via Dihydroxyacetone phosphate